Lipoic acid metabolism in Streptococcus parasanguinis (strain ATCC 15912 / DSM 6778 / CIP 104372 / LMG 14537)
Subsystem of Path2Models BMID000000140679, a genome-scale metabolic model of Streptococcus parasanguinis (strain ATCC 15912 / DSM 6778 / CIP 104372 / LMG 14537). It holds 2 reactions and 2 genes.
The model assigns no subsystems; reactions are grouped by the KEGG pathway of their KEGG reaction, so a group may be only a fragment of its pathway. Arrows are two-way because the pipeline did not curate directions.

1. R07771, EC 2.7.7.63
   AMP + a [lipoyl-carrier protein] N6-lipoyl-L-lysine ⇌ lipoyl-AMP(1-) + apoprotein  (intracellular)
   Genes: HMPREF0833_RS02590

2. ATP:lipoate adenylyltransferase, EC 2.7.7.63
   H(+) + lipoate + ATP ⇌ diphosphate(3-) + lipoyl-AMP(1-)  (intracellular)
   Genes: HMPREF0833_RS02590 or MetaCyc_GI5E_531_MONOMER